Organism: Homo sapiens
Category: Metabolic

## Reactions and transport
1. NADH + Dihydroxyacetone phosphate + Hydrogen Ion => NAD + Glycerol 3-phosphate; catalyst: Glycerol-3-phosphate dehydrogenase [NAD(+)], cytoplasmic (GPD1)
2. Tetradecanoyl-CoA + Glycerol 3-phosphate => Coenzyme A + LPA(14:0/0:0); catalyst: Glycerol-3-phosphate acyltransferase 1, mitochondrial (GPAM)
3. Docosahexaenoyl-CoA + LPA(14:0/0:0) => Coenzyme A + PA(14:0/22:6(4Z,7Z,10Z,13Z,16Z,19Z)); catalyst: 1-acyl-sn-glycerol-3-phosphate acyltransferase alpha (AGPAT1)
4. Water + PA(14:0/22:6(4Z,7Z,10Z,13Z,16Z,19Z)) => DG(14:0/22:6(4Z,7Z,10Z,13Z,16Z,19Z)/0:0) + Phosphate; catalyst: Phosphatidate phosphatase LPIN1 (LPIN1)
5. Stearoyl-CoA + DG(14:0/22:6(4Z,7Z,10Z,13Z,16Z,19Z)/0:0) => TG(14:0/22:6(4Z,7Z,10Z,13Z,16Z,19Z)/18:0) + Coenzyme A; catalyst: Diacylglycerol O-acyltransferase 1 (DGAT1)

## Linked pathways
Glycolysis via Dihydroxyacetone phosphate

## Proteins
Glycerol-3-phosphate acyltransferase 1, mitochondrial (GPAM, Q9HCL2); Glycerol-3-phosphate dehydrogenase [NAD(+)], cytoplasmic (GPD1, P21695); 1-acyl-sn-glycerol-3-phosphate acyltransferase alpha (AGPAT1, Q99943); Diacylglycerol O-acyltransferase 1 (DGAT1, O75907); Phosphatidate phosphatase LPIN1 (LPIN1, Q14693)

## Metabolites
Coenzyme A; DG(14:0/22:6(4Z,7Z,10Z,13Z,16Z,19Z)/0:0); Dihydroxyacetone phosphate; Docosahexaenoyl-CoA; Glycerol 3-phosphate; Hydrogen Ion; LPA(14:0/0:0); NAD; NADH; PA(14:0/22:6(4Z,7Z,10Z,13Z,16Z,19Z)); Phosphate; Stearoyl-CoA; TG(14:0/22:6(4Z,7Z,10Z,13Z,16Z,19Z)/18:0); Tetradecanoyl-CoA; Water

## Summary
A triglyceride (TG, triacylglycerol, TAG, or triacylglyceride) is an ester derived from glycerol and three fatty acids. Triglycerides are the main constituents of body fat in humans and other animals, as well as vegetable fat. They are also present in the blood to enable the bidirectional transference of adipose fat and blood glucose from the liver, and are a major component of human skin oils. (Wikipedia) De novo biosynthesis of triglycerides is also known as the phosphatidic acid pathway, and it is mainly associated with the liver and adipose tissue. All membrane-localized enzymes are coloured dark green in the image. First, dihydroxyacetone phosphate (or glycerone phosphate) from glycolysis is used by the cytosolic enzyme glycerol-3-phosphate dehydrogenase [NAD(+)] to synthesize sn-glycerol 3-phosphate. Second, the mitochondrial outer membrane enzyme glycerol-3-phosphate acyltransferase esterifies an acyl-group to the sn-1 position of sn-glycerol 3-phosphate to form 1-acyl-sn-glycerol 3-phosphate (lysophosphatidic acid or LPA). The next three steps are localized to the endoplasmic reticulum membrane. The enzyme 1-acyl-sn-glycerol-3-phosphate acyltransferase converts LPA into phosphatidic acid (1,2-diacyl-sn-glycerol 3-phosphate) by esterifying an acyl-group to the sn-2 position of the glycerol backbone. Next, magnesium-dependent phosphatidate phosphatase catalyzes the conversion of phosphatidic acid into diacylglycerol. Last, the enzyme diacylglycerol O-acyltransferase synthesizes triacylglycerol from diacylglycerol and a fatty acyl-CoA.

## References
PMID 18238778, PMID 21873652, PMID 16214399, PMID 8944226, PMID 24549054, PMID 7772607, PMID 14702039, PMID 17974005

Pathway: De Novo Triacylglycerol Biosynthesis TG(14:0/22:6(4Z,7Z,10Z,13Z,16Z,19Z)/18:0) (SMP0016899, PW017774)